1950397.0 (lanl/friendlyNets): Transport
Organism: Bacteroidales bacterium UBA1219
107 reactions and 58 genes.
The model file names no subsystems; reactions are grouped by the subsystem or pathway that their identifiers have in BiGG, VMH, KEGG or MetaCyc, so a group may be only a fragment of its pathway.

1. ADNt2r (rxn05318_c0)
   H+ [extracellular space] + Adenosine [extracellular space] <=> Adenosine [cytosol] + H+ [cytosol]
   Genes: MDA3821779.1

2. Transport of dicarboxylates, extracellular (rxn05561_c0), EC 2.A.56.-.-
   Fumarate [extracellular space] + H+ [extracellular space] <=> Fumarate [cytosol] + H+ [cytosol]
   Genes: MDA3822012.1

3. hydrogenase (ubiquinone-8: 2 protons) (periplasm) (rxn08734_c0), EC 1.18.99.1
   H2 [cytosol] + Ubiquinone-8 [cytosol] + 2 H+ [cytosol] => Ubiquinol-8 [cytosol] + 2 H+ [extracellular space]
   Genes: MDA3821933.1 or MDA3823630.1

4. Transport of succinate, extracellular (rxn05654_c0), EC 2.A.56.-.-
   Succinate [extracellular space] + H+ [extracellular space] <=> Succinate [cytosol] + H+ [cytosol]
   Genes: MDA3822012.1

5. oligopeptide-transporting ATPase (rxn05542_c0), EC 3.6.3.23, 3.A.1.5.-
   L-alanylglycine [extracellular space] + H2O [cytosol] + ATP [cytosol] => L-alanylglycine [cytosol] + ADP [cytosol] + Phosphate [cytosol] + H+ [cytosol]
   Genes: MDA3822287.1

6. deoxyuridine transport in via proton symport (periplasm) (rxn08376_c0)
   Deoxyuridine [extracellular space] + H+ [extracellular space] <=> Deoxyuridine [cytosol] + H+ [cytosol]
   Genes: MDA3821779.1

7. Dipeptide transport via ABC system (ala-thr) (rxn05545_c0), EC 3.A.1.5.-
   ala-L-Thr-L [extracellular space] + H2O [cytosol] + ATP [cytosol] => ala-L-Thr-L [cytosol] + ADP [cytosol] + Phosphate [cytosol] + H+ [cytosol]
   Genes: MDA3822287.1

8. phosphate ABC transporter permease protein (rxn11268_c0)
   PPi [cytosol] + H+ [cytosol] => PPi [extracellular space] + H+ [extracellular space]
   Genes: MDA3821604.1

9. Dipeptide transport via ABC system (ala-glu) (rxn05541_c0), EC 3.A.1.5.-
   ala-L-glu-L [extracellular space] + H2O [cytosol] + ATP [cytosol] => ala-L-glu-L [cytosol] + ADP [cytosol] + Phosphate [cytosol] + H+ [cytosol]
   Genes: MDA3822287.1

10. salicin transport via PEP:Pyr PTS (rxn05647_c0)
   Salicin [extracellular space] + Phosphoenolpyruvate [cytosol] <=> Salicin-6P [cytosol] + Pyruvate [cytosol]
   Genes: MDA3821947.1 or MDA3821686.1

11. D-glucosamine transport via PEP:Pyr PTS (rxn05569_c0)
   GLUM [extracellular space] + Phosphoenolpyruvate [cytosol] <=> D-Glucosamine phosphate [cytosol] + Pyruvate [cytosol]
   Genes: MDA3821947.1 or MDA3821686.1

12. D-fructose transport via PEP:Pyr PTS (rxn05560_c0)
   D-Fructose [extracellular space] + Phosphoenolpyruvate [cytosol] <=> D-fructose-1-phosphate [cytosol] + Pyruvate [cytosol]
   Genes: MDA3821947.1 or MDA3821686.1

13. mannitol transport via PEP:Pyr PTS (rxn05617_c0)
   D-Mannitol [extracellular space] + Phosphoenolpyruvate [cytosol] <=> D-mannitol-1-phosphate [cytosol] + Pyruvate [cytosol]
   Genes: MDA3821947.1 or MDA3821686.1

14. maltose transport via PEP:Pyr PTS (rxn05607_c0)
   Maltose [extracellular space] + Phosphoenolpyruvate [cytosol] <=> maltose-6-phosphate [cytosol] + Pyruvate [cytosol]
   Genes: MDA3821947.1 or MDA3821686.1

15. sucrose transport via PEP:Pyr PTS (rxn05655_c0)
   Sucrose [extracellular space] + Phosphoenolpyruvate [cytosol] <=> 6-Phosphosucrose [cytosol] + Pyruvate [cytosol]
   Genes: MDA3821947.1 or MDA3821686.1

16. Galactitol transport via PEP:Pyr PTS (rxn05567_c0)
   Dulcose [extracellular space] + Phosphoenolpyruvate [cytosol] <=> Galactitol 1-phosphate [cytosol] + Pyruvate [cytosol]
   Genes: MDA3821947.1 or MDA3821686.1

17. N-Acetyl-D-glucosamine transport via PEP:Pyr PTS (rxn05485_c0)
   N-Acetyl-D-glucosamine [extracellular space] + Phosphoenolpyruvate [cytosol] <=> N-Acetyl-D-glucosamine 6-phosphate [cytosol] + Pyruvate [cytosol]
   Genes: MDA3821947.1 or MDA3821686.1

18. arbutin transport via PEP:Pyr PTS (rxn05501_c0)
   Ursin [extracellular space] + Phosphoenolpyruvate [cytosol] <=> Arbutin-6P [cytosol] + Pyruvate [cytosol]
   Genes: MDA3821947.1 or MDA3821686.1

19. D-sorbitol transport via PEP:Pyr PTS (periplasm) (rxn09242_c0)
   Sorbitol [extracellular space] + Phosphoenolpyruvate [cytosol] <=> Sorbitol 6-phosphate [cytosol] + Pyruvate [cytosol]
   Genes: MDA3821947.1 or MDA3821686.1

20. D-mannose transport via PEP:Pyr PTS (rxn05610_c0)
   D-Mannose [extracellular space] + Phosphoenolpyruvate [cytosol] <=> D-mannose-6-phosphate [cytosol] + Pyruvate [cytosol]
   Genes: MDA3821947.1 or MDA3821686.1

21. D-glucose transport via PEP:Pyr PTS (rxn05226_c0)
   D-Glucose [extracellular space] + Phosphoenolpyruvate [cytosol] <=> Pyruvate [cytosol] + D-glucose-6-phosphate [cytosol]
   Genes: MDA3821947.1 or MDA3821686.1

22. trehalose transport via PEP:Pyr PTS (rxn02005_c0)
   TRHL [extracellular space] + Phosphoenolpyruvate [cytosol] <=> Pyruvate [cytosol] + Trehalose 6-phosphate [cytosol]
   Genes: MDA3821947.1 or MDA3821686.1

23. Cob(1)alamin transport via ABC system (periplasm) (rxn08192_c0), EC 3.6.3.33
   Cbl [extracellular space] + H2O [cytosol] + ATP [cytosol] => Cbl [cytosol] + ADP [cytosol] + Phosphate [cytosol] + H+ [cytosol]
   Genes: MDA3821552.1 or MDA3821600.1 or MDA3821551.1

24. INSt2r (rxn05316_c0)
   Inosine [extracellular space] + H+ [extracellular space] <=> H+ [cytosol] + Inosine [cytosol]
   Genes: MDA3821779.1

25. Transport of cytidine, extracellular (rxn05198_c0)
   Cytidine [extracellular space] + H+ [extracellular space] <=> H+ [cytosol] + Cytidine [cytosol]
   Genes: MDA3821779.1

26. nonpolar-amino-acid-transporting ATPase (rxn05161_c0), EC 3.6.3.22
   L-Leucine [extracellular space] + H2O [cytosol] + ATP [cytosol] => L-Leucine [cytosol] + ADP [cytosol] + Phosphate [cytosol] + H+ [cytosol]
   Genes: MDA3822738.1

27. Transport of thymidine, extracellular (rxn05200_c0)
   Thymidine [extracellular space] + H+ [extracellular space] <=> Thymidine [cytosol] + H+ [cytosol]
   Genes: MDA3821779.1

28. L-arabinose transport via proton symport (rxn05500_c0)
   L-Arabinose [extracellular space] + H+ [extracellular space] <=> L-Arabinose [cytosol] + H+ [cytosol]
   Genes: MDA3822021.1

29. chromate transport out via proton antiport (rxn05526_c0), EC 2.A.51.-.-
   chromate [cytosol] + H+ [extracellular space] <=> chromate [extracellular space] + H+ [cytosol]
   Genes: MDA3822418.1

30. oligopeptide-transporting ATPase (rxn05539_c0), EC 3.6.3.23, 3.A.1.5.-
   Cys-Gly [extracellular space] + H2O [cytosol] + ATP [cytosol] => Cys-Gly [cytosol] + ADP [cytosol] + Phosphate [cytosol] + H+ [cytosol]
   Genes: MDA3823006.1 or MDA3822287.1

31. Ammonia transport via diffusion (rxn05466_c0)
   NH3 [extracellular space] <=> NH3 [cytosol]
   Genes: MDA3823409.1 or MDA3821503.1

32. arginine/ornithine antiporter (periplasm) (rxn08153_c0)
   L-Arginine [extracellular space] + Ornithine [cytosol] <=> Ornithine [extracellular space] + L-Arginine [cytosol]
   Genes: MDA3821808.1 or MDA3821807.1

33. potassium irreversible transport via proton symporter (rxn05595_c0), EC 2.A.37.-.-
   K+ [extracellular space] + H+ [extracellular space] <=> K+ [cytosol] + H+ [cytosol]
   Genes: MDA3821399.1 or MDA3821398.1

34. NMN permease (periplasm) (rxn08995_c0)
   Nicotinamide ribonucleotide [extracellular space] <=> Nicotinamide ribonucleotide [cytosol]
   Genes: MDA3822035.1

35. oligopeptide-transporting ATPase (rxn05535_c0), EC 3.6.3.23, 3.A.1.5.-
   Gly-Met [extracellular space] + H2O [cytosol] + ATP [cytosol] => Gly-Met [cytosol] + ADP [cytosol] + Phosphate [cytosol] + H+ [cytosol]
   Genes: MDA3822287.1

36. phosphate-transporting ATPase (rxn05145_c0), EC 3.6.3.27, 3.A.1.7.-, 7.3.2.1
   Phosphate [extracellular space] + H2O [cytosol] + ATP [cytosol] => ADP [cytosol] + 2 Phosphate [cytosol] + H+ [cytosol]
   Genes: MDA3822361.1

37. cytochrome oxidase bo3 (ubiquinol-8: 2.5 protons) (rxn10113_c0)
   0.5 O2 [cytosol] + 2.5 H+ [cytosol] + Ubiquinol-8 [cytosol] => H2O [cytosol] + 2.5 H+ [extracellular space] + Ubiquinone-8 [cytosol]
   Genes: MDA3822668.1 or (MDA3823629.1 and (MDA3821933.1 or MDA3823630.1))

38. Transport of deoxyadenosine, extracellular (rxn05317_c0)
   Deoxyadenosine [extracellular space] + H+ [extracellular space] <=> Deoxyadenosine [cytosol] + H+ [cytosol]
   Genes: MDA3821779.1

39. zinc transport via ABC system (rxn05150_c0), EC 3.A.1.15.-, 7.2.2.s
   Zn2+ [extracellular space] + H2O [cytosol] + ATP [cytosol] => Zn2+ [cytosol] + ADP [cytosol] + Phosphate [cytosol] + H+ [cytosol]
   Genes: MDA3822904.1 or MDA3822906.1 or MDA3822905.1

40. Uridine permease (rxn05199_c0)
   Uridine [extracellular space] + H+ [extracellular space] <=> H+ [cytosol] + Uridine [cytosol]
   Genes: MDA3821779.1

41. oligopeptide-transporting ATPase (rxn05533_c0), EC 3.6.3.23, 3.A.1.5.-
   ala-L-asp-L [extracellular space] + H2O [cytosol] + ATP [cytosol] => ala-L-asp-L [cytosol] + ADP [cytosol] + Phosphate [cytosol] + H+ [cytosol]
   Genes: MDA3822287.1

42. Transport of deoxycytidine, extracellular (rxn05205_c0)
   Deoxycytidine [extracellular space] + H+ [extracellular space] <=> H+ [cytosol] + Deoxycytidine [cytosol]
   Genes: MDA3821779.1

43. Gly-Phe ABC transporters (rxn12850_c0), EC 3.A.1.5.-
   Gly-Phe [extracellular space] + H2O [cytosol] + ATP [cytosol] => ADP [cytosol] + Phosphate [cytosol] + H+ [cytosol] + Gly-Phe [cytosol]
   Genes: MDA3822287.1

44. D-xylose transport in via proton symport (rxn05671_c0)
   Xylose [extracellular space] + H+ [extracellular space] <=> Xylose [cytosol] + H+ [cytosol]
   Genes: MDA3823493.1 or MDA3823938.1 or MDA3822021.1

45. formate dehydrogenase (quinone-8: 2 protons) (rxn10114_c0), EC 1.2.2.1
   Formate [cytosol] + 3 H+ [cytosol] + Ubiquinone-8 [cytosol] => CO2 [cytosol] + 2 H+ [extracellular space] + Ubiquinol-8 [cytosol]
   Genes: MDA3821853.1

46. Gly-Cys ABC transporters (rxn12848_c0), EC 3.A.1.5.-
   Gly-Cys [extracellular space] + H2O [cytosol] + ATP [cytosol] => ADP [cytosol] + Phosphate [cytosol] + H+ [cytosol] + Gly-Cys [cytosol]
   Genes: MDA3822287.1 or MDA3824312.1

47. deoxyguanosine transport in via proton symport (periplasm) (rxn08323_c0)
   Deoxyguanosine [extracellular space] + H+ [extracellular space] <=> H+ [cytosol] + Deoxyguanosine [cytosol]
   Genes: MDA3821779.1

48. NADH dehydrogenase (ubiquinone-8 & 3.5 protons) (rxn10122_c0), EC 1.6.5.3
   NADH [cytosol] + 4.5 H+ [cytosol] + Ubiquinone-8 [cytosol] <=> NAD [cytosol] + 3.5 H+ [extracellular space] + Ubiquinol-8 [cytosol]
   Genes: MDA3822009.1 and MDA3822011.1 and MDA3822008.1 and (MDA3821454.1 or MDA3823945.1) and MDA3822010.1 and MDA3823946.1

49. oligopeptide-transporting ATPase (rxn05547_c0), EC 3.6.3.23, 3.A.1.5.-
   Gly-Gln [extracellular space] + H2O [cytosol] + ATP [cytosol] => ADP [cytosol] + Phosphate [cytosol] + H+ [cytosol] + Gly-Gln [cytosol]
   Genes: MDA3822287.1

50. deoxyinosine transport in via proton symport (periplasm) (rxn08343_c0)
   Deoxyinosine [extracellular space] + H+ [extracellular space] <=> Deoxyinosine [cytosol] + H+ [cytosol]
   Genes: MDA3821779.1

51. ATP phosphohydrolase (vitamin B12-importing) (rxn05515_c0), EC 3.6.3.33
   Vitamin B12r [extracellular space] + H2O [cytosol] + ATP [cytosol] => Vitamin B12r [cytosol] + ADP [cytosol] + Phosphate [cytosol] + H+ [cytosol]
   Genes: MDA3821600.1

52. D-galactose transport in via proton symport (rxn05566_c0)
   Galactose [extracellular space] + H+ [extracellular space] <=> H+ [cytosol] + Galactose [cytosol]
   Genes: MDA3822021.1

53. glycine transport in via sodium symport (periplasm) (rxn08661_c0)
   Glycine [extracellular space] + Na+ [extracellular space] <=> Na+ [cytosol] + Glycine [cytosol]
   Genes: MDA3821681.1

54. monosaccharide-transporting ATPase (rxn05549_c0), EC 3.6.3.17
   Thyminose [extracellular space] + H2O [cytosol] + ATP [cytosol] => Thyminose [cytosol] + ADP [cytosol] + Phosphate [cytosol] + H+ [cytosol]
   Genes: MDA3821134.1

55. Maltose-ABC transport (rxn05170_c0), EC 3.6.3.18, 3.6.3.19, 3.A.1.1.-
   H2O [cytosol] + ATP [cytosol] + Maltose [extracellular space] => ADP [cytosol] + Phosphate [cytosol] + H+ [cytosol] + Maltose [cytosol]
   Genes: MDA3822190.1 or MDA3822189.1 or MDA3823700.1 or MDA3823229.1

56. Inorganic phosphate transporter (rxn05312_c0), EC 2.A.20.-.-
   Phosphate [cytosol] + H+ [cytosol] => Phosphate [extracellular space] + H+ [extracellular space]
   Genes: MDA3821604.1

57. Gly-Try ABC transporters (rxn12851_c0), EC 3.A.1.5.-
   Gly-Tyr [extracellular space] + H2O [cytosol] + ATP [cytosol] => ADP [cytosol] + Phosphate [cytosol] + H+ [cytosol] + Gly-Tyr [cytosol]
   Genes: MDA3822287.1

58. Proton sodium antiport (rxn05209_c0)
   H+ [cytosol] + Na+ [extracellular space] <=> H+ [extracellular space] + Na+ [cytosol]
   Genes: MDA3822054.1 or MDA3822474.1

59. chloride (Cl-1) transport via diffusion (extracellular to periplasm) (rxn08234_c0)
   Cl- [cytosol] <=> Cl- [extracellular space]
   Genes: MDA3823207.1 or MDA3823207.1

60. oligopeptide-transporting ATPase (rxn05544_c0), EC 3.6.3.23, 3.A.1.5.-
   Ala-Leu [extracellular space] + H2O [cytosol] + ATP [cytosol] => ADP [cytosol] + Phosphate [cytosol] + H+ [cytosol] + Ala-Leu [cytosol]
   Genes: MDA3822287.1

61. oligopeptide-transporting ATPase (rxn05537_c0), EC 3.6.3.23
   gly-asp-L [extracellular space] + H2O [cytosol] + ATP [cytosol] => ADP [cytosol] + Phosphate [cytosol] + H+ [cytosol] + gly-asp-L [cytosol]
   Genes: MDA3822287.1

62. phosphate transport in/out via three Na+ symporter (rxn05313_c0), EC 2.A.58.-.-
   Phosphate [extracellular space] + 3 Na+ [extracellular space] <=> Phosphate [cytosol] + 3 Na+ [cytosol]
   Genes: MDA3822276.1

63. cytochrome oxidase bd (menaquinol-8: 2 protons) (periplasm) (rxn08287_c0)
   0.5 O2 [cytosol] + 2 H+ [cytosol] + Menaquinol 8 [cytosol] => H2O [cytosol] + 2 H+ [extracellular space] + Menaquinone 8 [cytosol]
   Genes: MDA3821933.1 or MDA3823630.1 or MDA3822668.1 or MDA3823629.1

64. Dipeptide transport via ABC system (gly-pro-L) (rxn05538_c0), EC 3.A.1.5.-
   gly-pro-L [extracellular space] + H2O [cytosol] + ATP [cytosol] => ADP [cytosol] + Phosphate [cytosol] + H+ [cytosol] + gly-pro-L [cytosol]
   Genes: MDA3822287.1

65. sulfate transport in via proton symport (rxn05651_c0), EC 2.A.53.-.-
   Sulfate [extracellular space] + H+ [extracellular space] <=> Sulfate [cytosol] + H+ [cytosol]
   Genes: MDA3821698.1

66. Gly-Leu ABC transporters (rxn12849_c0), EC 3.A.1.5.-
   Gly-Leu [extracellular space] + H2O [cytosol] + ATP [cytosol] => ADP [cytosol] + Phosphate [cytosol] + H+ [cytosol] + Gly-Leu [cytosol]
   Genes: MDA3822287.1

67. nonpolar-amino-acid-transporting ATPase (rxn05179_c0), EC 3.6.3.22
   L-Isoleucine [extracellular space] + H2O [cytosol] + ATP [cytosol] => ADP [cytosol] + Phosphate [cytosol] + H+ [cytosol] + L-Isoleucine [cytosol]
   Genes: MDA3822738.1

68. Biotin ABC transporter (rxn05223_c0)
   BIOT [extracellular space] + H2O [cytosol] + ATP [cytosol] => BIOT [cytosol] + ADP [cytosol] + Phosphate [cytosol] + H+ [cytosol]
   Genes: MDA3821453.1

69. potassium transport out via proton antiport (rxn05596_c0), EC 2.A.37.-.-
   H+ [extracellular space] + K+ [cytosol] <=> H+ [cytosol] + K+ [extracellular space]
   Genes: MDA3824057.1 or MDA3824306.1

70. Vitamin ABC transport (rxn05187_c0)
   Vitamin B12 [extracellular space] + H2O [cytosol] + ATP [cytosol] => Vitamin B12 [cytosol] + ADP [cytosol] + Phosphate [cytosol] + H+ [cytosol]
   Genes: MDA3821552.1 or MDA3821551.1 or MDA3821600.1

71. Dipeptide transport via ABC system (gly-glu) (rxn05534_c0)
   gly-glu-L [extracellular space] + H2O [cytosol] + ATP [cytosol] => ADP [cytosol] + Phosphate [cytosol] + H+ [cytosol] + gly-glu-L [cytosol]
   Genes: MDA3822287.1

72. oligopeptide-transporting ATPase (rxn05540_c0), EC 3.6.3.23, 3.A.1.5.-
   Ala-Gln [extracellular space] + H2O [cytosol] + ATP [cytosol] => ADP [cytosol] + Phosphate [cytosol] + H+ [cytosol] + Ala-Gln [cytosol]
   Genes: MDA3822287.1

73. Dipeptide transport via ABC system (met-ala) (rxn05536_c0), EC 3.A.1.5.-
   met-L-ala-L [extracellular space] + H2O [cytosol] + ATP [cytosol] => ADP [cytosol] + Phosphate [cytosol] + H+ [cytosol] + met-L-ala-L [cytosol]
   Genes: MDA3822287.1

74. nonpolar-amino-acid-transporting ATPase (rxn05168_c0), EC 3.6.3.22
   L-Valine [extracellular space] + H2O [cytosol] + ATP [cytosol] => ADP [cytosol] + Phosphate [cytosol] + H+ [cytosol] + L-Valine [cytosol]
   Genes: MDA3822738.1

75. Dipeptide transport via ABC system (gly-asn) (rxn05546_c0), EC 3.A.1.5.-
   gly-asn-L [extracellular space] + H2O [cytosol] + ATP [cytosol] => gly-asn-L [cytosol] + ADP [cytosol] + Phosphate [cytosol] + H+ [cytosol]
   Genes: MDA3822287.1

76. Potassium uptake (rxn05206_c0), EC 1.A.1.-.-
   K+ [extracellular space] <=> K+ [cytosol]
   Genes: MDA3821119.1 or MDA3823066.1

77. oligopeptide-transporting ATPase (rxn05543_c0), EC 3.6.3.23, 3.A.1.5.-
   Ala-His [extracellular space] + H2O [cytosol] + ATP [cytosol] => ADP [cytosol] + Phosphate [cytosol] + H+ [cytosol] + Ala-His [cytosol]
   Genes: MDA3822287.1

78. L-rhamnose transport via proton symport (rxn05646_c0)
   L-Rhamnose [extracellular space] + H+ [extracellular space] <=> H+ [cytosol] + L-Rhamnose [cytosol]
   Genes: MDA3823021.1

79. Adenosylcobalamin transport via ABC system (periplasm) (rxn08070_c0), EC 3.6.3.33
   Calomide [extracellular space] + H2O [cytosol] + ATP [cytosol] => ADP [cytosol] + Phosphate [cytosol] + H+ [cytosol] + Calomide [cytosol]
   Genes: MDA3821600.1 or MDA3821551.1 or MDA3821552.1

80. D-alanyl-D-alanine (DalaDala) transport via ABC system (periplasm) (rxn08098_c0), EC 3.6.3.23
   Ala-Ala [extracellular space] + H2O [cytosol] + ATP [cytosol] => ADP [cytosol] + Phosphate [cytosol] + H+ [cytosol] + Ala-Ala [cytosol]
   Genes: MDA3823006.1

81. TRANS-RXN-213.ce (rxn27362_c0)
   Oxalate [extracellular space] + Formate [cytosol] <=> Formate [extracellular space] + Oxalate [cytosol]
   Genes: MDA3821855.1

82. H2Ot5 (rxn05319_c0)
   H2O [cytosol] => H2O [extracellular space]

83. Mg2+-importing ATPase (rxn08924_c0), EC 3.6.3.2, 7.2.2.m
   Mg [extracellular space] + H2O [cytosol] + ATP [cytosol] => Mg [cytosol] + ADP [cytosol] + Phosphate [cytosol] + H+ [cytosol]

84. ATP phosphohydrolase (ferric-ion-transporting) (rxn05195_c0), EC 3.6.3.30, 7.2.2.e
   fe3 [extracellular space] + H2O [cytosol] + ATP [cytosol] => fe3 [cytosol] + ADP [cytosol] + Phosphate [cytosol] + H+ [cytosol]

85. O2 transport via diffusion (rxn05468_c0)
   O2 [extracellular space] <=> O2 [cytosol]

86. CO2 transporter via diffusion (rxn05467_c0)
   CO2 [extracellular space] <=> CO2 [cytosol]

87. CoA transporter (rxn10832_c0)
   CoA [extracellular space] => CoA [cytosol]

88. calcium transport in/out via proton antiporter (rxn05514_c0), EC 2.A.19.-.-
   Ca2+ [extracellular space] + H+ [cytosol] => Ca2+ [cytosol] + H+ [extracellular space]

89. Copper transport via ABC system (rxn10481_c0)
   H2O [cytosol] + ATP [cytosol] + Cu2+ [extracellular space] => ADP [cytosol] + Phosphate [cytosol] + Cu2+ [cytosol] + H+ [cytosol]

90. Transport of 7,8-diaminononanoate, extracellular (rxn09689_c0)
   7-8-Diaminononanoate [cytosol] + H+ [cytosol] => H+ [extracellular space] + 7-8-Diaminononanoate [extracellular space]

91. Heme transport via ABC system (rxn05148_c0)
   H2O [cytosol] + ATP [cytosol] + Heme [extracellular space] => ADP [cytosol] + Phosphate [cytosol] + Heme [cytosol] + H+ [cytosol]

92. Thiamine transporter (rxn09657_c0)
   H+ [extracellular space] + Thiamin [extracellular space] => Thiamin [cytosol] + H+ [cytosol]

93. L-tryptophan transport in via proton symport (rxn05663_c0), EC 2.A.3.1.-
   L-Tryptophan [extracellular space] + H+ [extracellular space] => L-Tryptophan [cytosol] + H+ [cytosol]

94. Tetradecanoate transport via proton symport (rxn10163_c0)
   H+ [extracellular space] + Myristic acid [extracellular space] => H+ [cytosol] + Myristic acid [cytosol]

95. cobalt (Co+2) transport via diffusion (extracellular to periplasm) (rxn08241_c0)
   Co2+ [extracellular space] => Co2+ [cytosol]

96. Transport of 8-amino-7-oxononanoate, extracellular (rxn09701_c0)
   H+ [extracellular space] + 8-Amino-7-oxononanoate [extracellular space] => H+ [cytosol] + 8-Amino-7-oxononanoate [cytosol]

97. ABC-type manganese permease complex (rxn05149_c0), EC 3.6.3.35, 3.A.1.15.-, 7.2.2.c
   H2O [cytosol] + ATP [cytosol] + Mn2+ [extracellular space] => ADP [cytosol] + Phosphate [cytosol] + Mn2+ [cytosol] + H+ [cytosol]

98. folate transport via proton simport (rxn05255_c0)
   H+ [extracellular space] + Folate [extracellular space] => H+ [cytosol] + Folate [cytosol]

99. 1,2 diacylglycerol transport via flipping (periplasm to cytoplasm, n-C18:0) (rxn07917_c0)
   1,2-Diacyl-sn-glycerol dioctadecanoyl [extracellular space] => 1,2-Diacyl-sn-glycerol dioctadecanoyl [cytosol]

100. TRANS-RXNAVI-26732 (rxn29769_c0)
   H2O [cytosol] + ATP [cytosol] + Glycerol [extracellular space] => ADP [cytosol] + Phosphate [cytosol] + H+ [cytosol] + Glycerol [cytosol]

101. magnesium (Mg+2) transport in/out via proton antiport (periplasm) (rxn08921_c0)
   2 H+ [cytosol] + Mg [extracellular space] => 2 H+ [extracellular space] + Mg [cytosol]

102. TRANS-RXNBWI-115525 (rxn29260_c0)
   H+ [cytosol] + fe3 [extracellular space] => H+ [extracellular space] + fe3 [cytosol]

103. Butyrate_exchange (rxn11382_c0)
   Butyrate [extracellular space] => Butyrate [cytosol]

104. iron (II) transport via diffusion (extracellular to periplasm) (rxn08475_c0)
   Fe2+ [cytosol] <=> Fe2+ [extracellular space]
   Genes: MDA3823542.1

105. Transport of Fe2+ (rxn08473_c0)
   H+ [extracellular space] + Fe2+ [extracellular space] => H+ [cytosol] + Fe2+ [cytosol]

106. monosaccharide-transporting ATPase (rxn05160_c0), EC 3.6.3.17
   D-Ribose [extracellular space] + H2O [cytosol] + ATP [cytosol] => ADP [cytosol] + Phosphate [cytosol] + H+ [cytosol] + D-Ribose [cytosol]
   Genes: MDA3821134.1

107. D-ribose transport out via ABC system (rxn05644_c0), EC 3.A.1.2.-
   H2O [cytosol] + ATP [cytosol] + D-Ribose [cytosol] => ADP [cytosol] + Phosphate [cytosol] + H+ [cytosol] + D-Ribose [extracellular space]
   Genes: MDA3821134.1

Genes: MDA3821779.1, MDA3822012.1, MDA3821933.1, MDA3823630.1, MDA3822287.1, MDA3821604.1, MDA3821947.1, MDA3821686.1, MDA3821552.1, MDA3821600.1, MDA3821551.1, MDA3822738.1, MDA3822021.1, MDA3822418.1, MDA3823006.1, MDA3823409.1, MDA3821503.1, MDA3821808.1, MDA3821807.1, MDA3821399.1, MDA3821398.1, MDA3822035.1, MDA3822361.1, MDA3822668.1, MDA3823629.1, MDA3822904.1, MDA3822906.1, MDA3822905.1, MDA3823493.1, MDA3823938.1, MDA3821853.1, MDA3824312.1, MDA3822009.1, MDA3822011.1, MDA3822008.1, MDA3821454.1, MDA3823945.1, MDA3822010.1, MDA3823946.1, MDA3821681.1, MDA3823542.1, MDA3821134.1, MDA3822190.1, MDA3822189.1, MDA3823700.1, MDA3823229.1, MDA3822054.1, MDA3822474.1, MDA3823207.1, MDA3822276.1, MDA3821698.1, MDA3821453.1, MDA3824057.1, MDA3824306.1, MDA3821119.1, MDA3823066.1, MDA3823021.1, MDA3821855.1